# De Novo Triacylglycerol Biosynthesis TG(14:1(9Z)/20:4(5Z,8Z,11Z,14Z)/14:1(9Z)) (SMP0020979, PW021854)

Organism: Homo sapiens
Category: Metabolic

## Steps
1. NADH + Dihydroxyacetone phosphate + Hydrogen Ion => NAD + Glycerol 3-phosphate; catalysed by Glycerol-3-phosphate dehydrogenase [NAD(+)], cytoplasmic (GPD1)
2. Myristoleoyl-CoA + Glycerol 3-phosphate => Coenzyme A + LPA(14:1(9Z)/0:0); catalysed by Glycerol-3-phosphate acyltransferase 1, mitochondrial (GPAM)
3. Arachidonyl-CoA + LPA(14:1(9Z)/0:0) => Coenzyme A + PA(14:1(9Z)/20:4(5Z,8Z,11Z,14Z)); catalysed by 1-acyl-sn-glycerol-3-phosphate acyltransferase alpha (AGPAT1)
4. Water + PA(14:1(9Z)/20:4(5Z,8Z,11Z,14Z)) => DG(14:1(9Z)/20:4(5Z,8Z,11Z,14Z)/0:0) + Phosphate; catalysed by Phosphatidate phosphatase LPIN1 (LPIN1)
5. Myristoleoyl-CoA + DG(14:1(9Z)/20:4(5Z,8Z,11Z,14Z)/0:0) => TG(14:1(9Z)/20:4(5Z,8Z,11Z,14Z)/14:1(9Z)) + Coenzyme A; catalysed by Diacylglycerol O-acyltransferase 1 (DGAT1)

## Linked pathways
Glycolysis via Dihydroxyacetone phosphate

## Proteins
Glycerol-3-phosphate acyltransferase 1, mitochondrial (GPAM, Q9HCL2); Glycerol-3-phosphate dehydrogenase [NAD(+)], cytoplasmic (GPD1, P21695); 1-acyl-sn-glycerol-3-phosphate acyltransferase alpha (AGPAT1, Q99943); Diacylglycerol O-acyltransferase 1 (DGAT1, O75907); Phosphatidate phosphatase LPIN1 (LPIN1, Q14693)

## Metabolites
Arachidonyl-CoA; Coenzyme A; DG(14:1(9Z)/20:4(5Z,8Z,11Z,14Z)/0:0); Dihydroxyacetone phosphate; Glycerol 3-phosphate; Hydrogen Ion; LPA(14:1(9Z)/0:0); Myristoleoyl-CoA; NAD; NADH; PA(14:1(9Z)/20:4(5Z,8Z,11Z,14Z)); Phosphate; TG(14:1(9Z)/20:4(5Z,8Z,11Z,14Z)/14:1(9Z)); Water

## Summary
A triglyceride (TG, triacylglycerol, TAG, or triacylglyceride) is an ester derived from glycerol and three fatty acids. Triglycerides are the main constituents of body fat in humans and other animals, as well as vegetable fat. They are also present in the blood to enable the bidirectional transference of adipose fat and blood glucose from the liver, and are a major component of human skin oils. (Wikipedia) De novo biosynthesis of triglycerides is also known as the phosphatidic acid pathway, and it is mainly associated with the liver and adipose tissue. All membrane-localized enzymes are coloured dark green in the image. First, dihydroxyacetone phosphate (or glycerone phosphate) from glycolysis is used by the cytosolic enzyme glycerol-3-phosphate dehydrogenase [NAD(+)] to synthesize sn-glycerol 3-phosphate. Second, the mitochondrial outer membrane enzyme glycerol-3-phosphate acyltransferase esterifies an acyl-group to the sn-1 position of sn-glycerol 3-phosphate to form 1-acyl-sn-glycerol 3-phosphate (lysophosphatidic acid or LPA). The next three steps are localized to the endoplasmic reticulum membrane. The enzyme 1-acyl-sn-glycerol-3-phosphate acyltransferase converts LPA into phosphatidic acid (1,2-diacyl-sn-glycerol 3-phosphate) by esterifying an acyl-group to the sn-2 position of the glycerol backbone. Next, magnesium-dependent phosphatidate phosphatase catalyzes the conversion of phosphatidic acid into diacylglycerol. Last, the enzyme diacylglycerol O-acyltransferase synthesizes triacylglycerol from diacylglycerol and a fatty acyl-CoA.

## References
PMID 18238778, PMID 21873652, PMID 16214399, PMID 8944226, PMID 24549054, PMID 7772607, PMID 14702039, PMID 17974005